iCN718 strain model 470.3348: GLY transport
Organism: Acinetobacter baumannii strain 470.3348
3 reactions.

- ATP C10H12N5O13P3 [cytosol] + Glycine [extracellular space] + H2O [cytosol] => ADP C10H12N5O10P2 [cytosol] + Glycine [cytosol] + H+ [cytosol] + Phosphate [cytosol]. Glycine transport via ABC system, no gene assigned.
- Glycine [extracellular space] + H+ [extracellular space] => Glycine [cytosol] + H+ [cytosol]. Glycine reversible transport via proton symport, no gene assigned.
- Glycine [extracellular space] + Sodium [extracellular space] => Glycine [cytosol] + Sodium [cytosol]. Glycine transport via sodium symport, no gene assigned.